One subsystem of AGORA2 Klebsiella pneumoniae VAKPC309, a genome-scale metabolic model of Klebsiella pneumoniae VAKPC309, version 2.01: 494 reactions (part 2 of 3).
Reactions are grouped by the subsystem they have in other AGORA2 strains.

reaction | equation | compartment | EC | gene rule | PMID
formaldehyde diffusion extracellular to periplasm | formaldehyde [extracellular] <=> formaldehyde [periplasm] | several | - | - | -
Free Diffusion, periplasmatic | formaldehyde [periplasm] <=> formaldehyde [cytoplasm] | several | - | - | -
5-Fluorocytosine diffusion extracellular to periplasm | 5-Fluorocytosine [extracellular] <=> 5-Fluorocytosine [periplasm] | several | - | - | -
5-fluorocytosine transport via Faciliated Diffusion, periplasmatic | 5-Fluorocytosine [periplasm] <=> 5-Fluorocytosine [cytoplasm] | several | - | - | -
Fe2+ diffusion extracellular to periplasm | Fe2+ [extracellular] <=> Fe2+ [periplasm] | several | - | - | -
iron (II) transport via ABC system, periplasmatic | ATP [cytoplasm] + Fe2+ [periplasm] + H2O [cytoplasm] => ADP [cytoplasm] + Fe2+ [cytoplasm] + H+ [cytoplasm] + phosphate [cytoplasm] | several | - | - | -
Fe3+ diffusion extracellular to periplasm | Fe3+ [extracellular] <=> Fe3+ [periplasm] | several | - | - | -
iron (III) transport via ABC system, periplasmatic | ATP [cytoplasm] + Fe3+ [periplasm] + H2O [cytoplasm] => ADP [cytoplasm] + Fe3+ [cytoplasm] + H+ [cytoplasm] + phosphate [cytoplasm] | several | 3.6.3.30 | - | -
iron III transport, periplasmatic | Fe3+ [periplasm] => Fe3+ [cytoplasm] | several | - | - | -
Ferrichrome diffusion extracellular to periplasm | Ferrichrome [extracellular] <=> Ferrichrome [periplasm] | several | - | - | -
Ferrichrome transport via ABC module, periplasmatic | ATP [cytoplasm] + Ferrichrome [periplasm] + H2O [cytoplasm] => ADP [cytoplasm] + Ferrichrome [cytoplasm] + H+ [cytoplasm] + phosphate [cytoplasm] | several | 3.6.3.34 | - | -
Formate diffusion extracellular to periplasm | Formate [extracellular] <=> Formate [periplasm] | several | - | - | -
formate transport in via proton symport, periplasmatic | Formate [periplasm] + H+ [periplasm] <=> Formate [cytoplasm] + H+ [cytoplasm] | several | - | - | -
D-Fructose diffusion extracellular to periplasm | D-Fructose [extracellular] <=> D-Fructose [periplasm] | several | - | - | -
D-fructose transport via PEP:Pyr PTS, periplasmatic | D-Fructose [periplasm] + Phosphoenolpyruvate [cytoplasm] => D-Fructose 1-phosphate [cytoplasm] + Pyruvate [cytoplasm] | several | - | - | -
Transport of D-Fructose via Uniport, periplasmatic | D-Fructose [periplasm] <=> D-Fructose [cytoplasm] | several | - | - | -
L-Fucose 1-phosphate diffusion extracellular to periplasm | L-Fucose 1-phosphate [extracellular] <=> L-Fucose 1-phosphate [periplasm] | several | - | - | -
Fucose 1-phosphate transport via phosphate antiport, periplasmatic | L-Fucose 1-phosphate [periplasm] + 2 phosphate [cytoplasm] <=> L-Fucose 1-phosphate [cytoplasm] + 2 phosphate [periplasm] | several | - | - | -
L-fucose diffusion extracellular to periplasm | L-fucose [extracellular] <=> L-fucose [periplasm] | several | - | - | -
L-fucose transport via proton symport (2 per proton), periplasmatic | 2 L-fucose [periplasm] + H+ [periplasm] <=> 2 L-fucose [cytoplasm] + H+ [cytoplasm] | several | - | - | -
Fumarate diffusion extracellular to periplasm | Fumarate [extracellular] <=> Fumarate [periplasm] | several | - | - | -
Fumarate transport via proton symport (2 H), periplasmatic | Fumarate [periplasm] + 2 H+ [periplasm] => Fumarate [cytoplasm] + 2 H+ [cytoplasm] | several | - | - | -
Fumarate transport via diffusion, periplasmatic | Fumarate [cytoplasm] <=> Fumarate [periplasm] | several | - | - | -
D-Glucose 6-phosphate diffusion extracellular to periplasm | D-Glucose 6-phosphate [extracellular] <=> D-Glucose 6-phosphate [periplasm] | several | - | - | -
Glucose-6-phosphate transport via phosphate antiport, periplasmatic | D-Glucose 6-phosphate [periplasm] + 2 phosphate [cytoplasm] => D-Glucose 6-phosphate [cytoplasm] + 2 phosphate [periplasm] | several | - | - | -
D-Galactonate diffusion extracellular to periplasm | D-Galactonate [extracellular] <=> D-Galactonate [periplasm] | several | - | - | -
D-galactonate transport via proton symport, reversible, periplasmatic | D-Galactonate [periplasm] + H+ [periplasm] <=> D-Galactonate [cytoplasm] + H+ [cytoplasm] | several | - | - | -
D-Galactarate diffusion extracellular to periplasm | D-Galactarate [extracellular] <=> D-Galactarate [periplasm] | several | - | - | -
galactarate transport in via proton symport, periplasmatic | D-Galactarate [periplasm] + H+ [periplasm] <=> D-Galactarate [cytoplasm] + H+ [cytoplasm] | several | - | - | -
galactitol diffusion extracellular to periplasm | galactitol [extracellular] <=> galactitol [periplasm] | several | - | - | -
Galactitol transport via PEP:Pyr PTS, periplasmatic | galactitol [periplasm] + Phosphoenolpyruvate [cytoplasm] => Galactitol 1-phosphate [cytoplasm] + Pyruvate [cytoplasm] | several | - | - | -
galacturonate transport in via proton symport, periplasmatic | D-Galacturonate [cytoplasm] + H+ [cytoplasm] <=> D-Galacturonate [periplasm] + H+ [periplasm] | several | - | - | -
D-Galacturonate diffusion extracellular to periplasm | D-Galacturonate [extracellular] <=> D-Galacturonate [periplasm] | several | - | - | -
D-Galactose diffusion extracellular to periplasm | D-Galactose [extracellular] <=> D-Galactose [periplasm] | several | - | - | -
D-galactose transport via ABC system, periplasmatic | ATP [cytoplasm] + D-Galactose [periplasm] + H2O [cytoplasm] => ADP [cytoplasm] + D-Galactose [cytoplasm] + H+ [cytoplasm] + phosphate [cytoplasm] | several | 3.6.3.17 | - | -
Galactose Transport (Uniport), periplasmatic | D-Galactose [periplasm] <=> D-Galactose [cytoplasm] | several | - | - | -
D-Galactose Transport via Proton Symport, periplasmatic | D-Galactose [periplasm] + 2 H+ [periplasm] => D-Galactose [cytoplasm] + 2 H+ [cytoplasm] | several | - | - | -
D-Glucosamine diffusion extracellular to periplasm | D-Glucosamine [extracellular] <=> D-Glucosamine [periplasm] | several | - | - | -
D-glucosamine transport via PEP:Pyr PTS, periplasmatic | D-Glucosamine [periplasm] + Phosphoenolpyruvate [cytoplasm] => D-Glucosamine 6-phosphate [cytoplasm] + Pyruvate [cytoplasm] | several | - | - | -
Glycocholate diffusion extracellular to periplasm | glycocholate [extracellular] <=> glycocholate [periplasm] | several | - | - | -
D-gluconate diffusion extracellular to periplasm | D-gluconate [extracellular] <=> D-gluconate [periplasm] | several | - | - | -
D-gluconate transport via proton symport, reversible, periplasmatic | D-gluconate [periplasm] + H+ [periplasm] <=> D-gluconate [cytoplasm] + H+ [cytoplasm] | several | - | - | -
D-glucarate(2-) diffusion extracellular to periplasm | D-glucarate(2-) [extracellular] <=> D-glucarate(2-) [periplasm] | several | - | - | -
glucarate transport in via proton symport, periplasmatic | D-glucarate(2-) [periplasm] + H+ [periplasm] <=> D-glucarate(2-) [cytoplasm] + H+ [cytoplasm] | several | - | - | -
D-glucuronate diffusion extracellular to periplasm | D-glucuronate [extracellular] <=> D-glucuronate [periplasm] | several | - | - | -
glucuronate transport in via proton symport, periplasmatic | D-glucuronate [periplasm] + H+ [periplasm] <=> D-glucuronate [cytoplasm] + H+ [cytoplasm] | several | - | - | -
D-glucose diffusion extracellular to periplasm | D-glucose [extracellular] <=> D-glucose [periplasm] | several | - | - | -
D-glucose transport via ABC system, periplasmatic | ATP [cytoplasm] + D-glucose [periplasm] + H2O [cytoplasm] => ADP [cytoplasm] + D-glucose [cytoplasm] + H+ [cytoplasm] + phosphate [cytoplasm] | several | 3.6.3.17 | - | -
D-glucose transport via PEP:Pyr PTS, periplasmatic | D-glucose [periplasm] + Phosphoenolpyruvate [cytoplasm] => D-Glucose 6-phosphate [cytoplasm] + Pyruvate [cytoplasm] | several | - | - | -
D-glucose transport in via proton symport, periplasmatic | D-glucose [periplasm] + H+ [periplasm] => D-glucose [cytoplasm] + H+ [cytoplasm] | several | - | - | -
L-glutamine diffusion extracellular to periplasm | L-glutamine [extracellular] <=> L-glutamine [periplasm] | several | - | - | -
L-glutamine transport via ABC system, periplasmatic | ATP [cytoplasm] + L-glutamine [periplasm] + H2O [cytoplasm] => ADP [cytoplasm] + L-glutamine [cytoplasm] + H+ [cytoplasm] + phosphate [cytoplasm] | several | 3.6.3.21 | - | -
L-glutamate diffusion extracellular to periplasm | L-glutamate [extracellular] <=> L-glutamate [periplasm] | several | - | - | -
L-glutamate transport via ABC system, periplasmatic | ATP [cytoplasm] + L-glutamate [periplasm] + H2O [cytoplasm] => ADP [cytoplasm] + L-glutamate [cytoplasm] + H+ [cytoplasm] + phosphate [cytoplasm] | several | 3.6.3.21 | - | -
L-glutamate transport via proton symport, reversible, periplasmatic | L-glutamate [periplasm] + H+ [periplasm] <=> L-glutamate [cytoplasm] + H+ [cytoplasm] | several | - | - | -
Major Facilitator (Mfs) Tcdb:2.A.18.6.3, periplasmatic | L-glutamate [periplasm] + Sodium [periplasm] => L-glutamate [cytoplasm] + Sodium [cytoplasm] | several | - | - | -
Glycyl-L-asparagine diffusion extracellular to periplasm | Glycyl-L-asparagine [extracellular] <=> Glycyl-L-asparagine [periplasm] | several | - | - | -
Glycyl-L-asparagine transport via ABC system, periplasmatic | ATP [cytoplasm] + Glycyl-L-asparagine [periplasm] + H2O [cytoplasm] => ADP [cytoplasm] + Glycyl-L-asparagine [cytoplasm] + H+ [cytoplasm] + phosphate [cytoplasm] | several | - | - | -
Glycyl-L-aspartate diffusion extracellular to periplasm | Glycyl-L-aspartate [extracellular] <=> Glycyl-L-aspartate [periplasm] | several | - | - | -
Glycyl-L-aspartate transport via ABC system, periplasmatic | ATP [cytoplasm] + Glycyl-L-aspartate [periplasm] + H2O [cytoplasm] => ADP [cytoplasm] + Glycyl-L-aspartate [cytoplasm] + H+ [cytoplasm] + phosphate [cytoplasm] | several | - | - | -
glycine betaine diffusion extracellular to periplasm | glycine betaine [extracellular] <=> glycine betaine [periplasm] | several | - | - | -
Glycine betaine transport via ABC system, periplasmatic | ATP [cytoplasm] + glycine betaine [periplasm] + H2O [cytoplasm] => ADP [cytoplasm] + glycine betaine [cytoplasm] + H+ [cytoplasm] + phosphate [cytoplasm] | several | - | - | -
Glycine betaine transport via proton symport, reversible, periplasmatic | glycine betaine [periplasm] + H+ [periplasm] <=> glycine betaine [cytoplasm] + H+ [cytoplasm] | several | - | - | -
Glycerol 3-phosphate diffusion extracellular to periplasm | Glycerol 3-phosphate [extracellular] <=> Glycerol 3-phosphate [periplasm] | several | - | - | -
sn-Glycerol 3-phosphate transport via ABC system, periplasmatic | ATP [cytoplasm] + Glycerol 3-phosphate [periplasm] + H2O [cytoplasm] => ADP [cytoplasm] + Glycerol 3-phosphate [cytoplasm] + H+ [cytoplasm] + phosphate [cytoplasm] | several | 3.6.3.20 | - | -
glycerol-3-phosphate transport in via proton symport irreversible, periplasmatic | Glycerol 3-phosphate [periplasm] + H+ [periplasm] => Glycerol 3-phosphate [cytoplasm] + H+ [cytoplasm] | several | - | - | -
Gly-Cys diffusion extracellular to periplasm | Gly-Cys [extracellular] <=> Gly-Cys [periplasm] | several | - | - | -
Gly-Cys ABC transporter, periplasmatic | ATP [cytoplasm] + Gly-Cys [periplasm] + H2O [cytoplasm] => ADP [cytoplasm] + Gly-Cys [cytoplasm] + H+ [cytoplasm] + phosphate [cytoplasm] | several | - | - | -
Glycerol diffusion extracellular to periplasm | Glycerol [extracellular] <=> Glycerol [periplasm] | several | - | - | -
Glycerol Transport via Channel, periplasmatic | Glycerol [cytoplasm] <=> Glycerol [periplasm] | several | - | - | -
Glycyl-L-glutamine diffusion extracellular to periplasm | Glycyl-L-glutamine [extracellular] <=> Glycyl-L-glutamine [periplasm] | several | - | - | -
Glycyl-L-glutamine transport via ABC system, periplasmatic | ATP [cytoplasm] + Glycyl-L-glutamine [periplasm] + H2O [cytoplasm] => ADP [cytoplasm] + Glycyl-L-glutamine [cytoplasm] + H+ [cytoplasm] + phosphate [cytoplasm] | several | - | - | -
Glycyl-L-glutamate diffusion extracellular to periplasm | Glycyl-L-glutamate [extracellular] <=> Glycyl-L-glutamate [periplasm] | several | - | - | -
Glycyl-L-glutamate transport via ABC system, periplasmatic | ATP [cytoplasm] + Glycyl-L-glutamate [periplasm] + H2O [cytoplasm] => ADP [cytoplasm] + Glycyl-L-glutamate [cytoplasm] + H+ [cytoplasm] + phosphate [cytoplasm] | several | - | - | -
Glycylleucine diffusion extracellular to periplasm | Glycylleucine [extracellular] <=> Glycylleucine [periplasm] | several | - | - | -
Transport of Glycylleucine by the Apical Pept1 Amino Acid Transporters, periplasmatic | Glycylleucine [periplasm] + H+ [periplasm] => Glycylleucine [cytoplasm] + H+ [cytoplasm] | several | - | - | -
Glycyl-L-methionine diffusion extracellular to periplasm | Glycyl-L-methionine [extracellular] <=> Glycyl-L-methionine [periplasm] | several | - | - | -
Glycyl-L-methionine transport via ABC system, periplasmatic | ATP [cytoplasm] + Glycyl-L-methionine [periplasm] + H2O [cytoplasm] => ADP [cytoplasm] + Glycyl-L-methionine [cytoplasm] + H+ [cytoplasm] + phosphate [cytoplasm] | several | - | - | -
Glycylphenylalanine diffusion extracellular to periplasm | Glycylphenylalanine [extracellular] <=> Glycylphenylalanine [periplasm] | several | - | - | -
Glycyl-L-phenylalanine transport via ABC system, periplasmatic | ATP [cytoplasm] + Glycylphenylalanine [periplasm] + H2O [cytoplasm] => ADP [cytoplasm] + Glycylphenylalanine [cytoplasm] + H+ [cytoplasm] + phosphate [cytoplasm] | several | - | - | -
Glycylproline diffusion extracellular to periplasm | Glycylproline [extracellular] <=> Glycylproline [periplasm] | several | - | - | -
Glycyl-L-proline transport via ABC system, periplasmatic | ATP [cytoplasm] + Glycylproline [periplasm] + H2O [cytoplasm] => ADP [cytoplasm] + Glycylproline [cytoplasm] + H+ [cytoplasm] + phosphate [cytoplasm] | several | - | - | -
Glycyl-L-tyrosine diffusion extracellular to periplasm | Glycyl-L-tyrosine [extracellular] <=> Glycyl-L-tyrosine [periplasm] | several | - | - | -
Glycyl-L-tyrosine transport via ABC system, periplasmatic | ATP [cytoplasm] + Glycyl-L-tyrosine [periplasm] + H2O [cytoplasm] => ADP [cytoplasm] + Glycyl-L-tyrosine [cytoplasm] + H+ [cytoplasm] + phosphate [cytoplasm] | several | - | - | -
Glycine diffusion extracellular to periplasm | Glycine [extracellular] <=> Glycine [periplasm] | several | - | - | -
Glycine Reversible Transport via Proton Symport, periplasmatic | Glycine [periplasm] + H+ [periplasm] <=> Glycine [cytoplasm] + H+ [cytoplasm] | several | - | - | -
Guanosine diffusion extracellular to periplasm | Guanosine [extracellular] <=> Guanosine [periplasm] | several | - | - | -
Guanosine Transport in via Proton Symport Reversible, periplasmatic | Guanosine [periplasm] + H+ [periplasm] <=> Guanosine [cytoplasm] + H+ [cytoplasm] | several | - | - | -
Water diffusion extracellular to periplasm | H2O [extracellular] <=> H2O [periplasm] | several | - | - | -
H2O Transport via Diffusion, periplasmatic | H2O [periplasm] <=> H2O [cytoplasm] | several | - | - | -
hydrogen transport, periplasmatic | Hydrogen [cytoplasm] <=> Hydrogen [periplasm] | several | - | - | -
Hydrogen diffusion extracellular to periplasm | Hydrogen [extracellular] <=> Hydrogen [periplasm] | several | - | - | -
Hexadecanoate (n-C16:0) diffusion extracellular to periplasm | Hexadecanoate (n-C16:0) [extracellular] <=> Hexadecanoate (n-C16:0) [periplasm] | several | - | - | -
Hexadecanoate transport via proton symport, periplasmatic | H+ [periplasm] + Hexadecanoate (n-C16:0) [periplasm] => H+ [cytoplasm] + Hexadecanoate (n-C16:0) [cytoplasm] | several | - | - | -
hexanesulfonate diffusion extracellular to periplasm | hexanesulfonate [extracellular] <=> hexanesulfonate [periplasm] | several | - | - | -
hexanesulfonate transport via ABC system, periplasmatic | ATP [cytoplasm] + H2O [cytoplasm] + hexanesulfonate [periplasm] => ADP [cytoplasm] + H+ [cytoplasm] + hexanesulfonate [cytoplasm] + phosphate [cytoplasm] | several | - | - | -
Mercury (Hg+2) ABC transporter, periplasmatic | ATP [cytoplasm] + H2O [cytoplasm] + Hg2+ [cytoplasm] => ADP [cytoplasm] + H+ [cytoplasm] + Hg2+ [periplasm] + phosphate [cytoplasm] | several | - | - | -
Hg2+ diffusion extracellular to periplasm | Hg2+ [extracellular] <=> Hg2+ [periplasm] | several | - | - | -
L-histidine diffusion extracellular to periplasm | L-histidine [extracellular] <=> L-histidine [periplasm] | several | - | - | -
Transport of L-Histidine by Y+ Transporter, periplasmatic | L-histidine [cytoplasm] <=> L-histidine [periplasm] | several | - | - | -
L-histidine transport via ABC system, periplasmatic | ATP [cytoplasm] + H2O [cytoplasm] + L-histidine [periplasm] => ADP [cytoplasm] + H+ [cytoplasm] + L-histidine [cytoplasm] + phosphate [cytoplasm] | several | 3.6.3.21 | - | -
L histidine transport in via proton symport, periplasmatic | H+ [periplasm] + L-histidine [periplasm] => H+ [cytoplasm] + L-histidine [cytoplasm] | several | - | - | -
Hypoxanthine diffusion extracellular to periplasm | Hypoxanthine [extracellular] <=> Hypoxanthine [periplasm] | several | - | - | -
Hypoxanthine transport irreversible, periplasmatic | Hypoxanthine [periplasm] => Hypoxanthine [cytoplasm] | several | - | - | -
proton diffusion extracellular to periplasm | H+ [extracellular] <=> H+ [periplasm] | several | - | - | -
L-isoleucine diffusion extracellular to periplasm | L-isoleucine [extracellular] <=> L-isoleucine [periplasm] | several | - | - | -
L-isoleucine transport via ABC system, periplasmatic | ATP [cytoplasm] + H2O [cytoplasm] + L-isoleucine [periplasm] => ADP [cytoplasm] + H+ [cytoplasm] + L-isoleucine [cytoplasm] + phosphate [cytoplasm] | several | - | - | -
L-isoleucine reversible transport via proton symport, periplasmatic | H+ [periplasm] + L-isoleucine [periplasm] <=> H+ [cytoplasm] + L-isoleucine [cytoplasm] | several | - | - | -
Transport of L-Isoleucine  via Sodium Symport, periplasmatic | L-isoleucine [periplasm] + Sodium [periplasm] => L-isoleucine [cytoplasm] + Sodium [cytoplasm] | several | - | - | -
myo-inositol diffusion extracellular to periplasm | myo-inositol [extracellular] <=> myo-inositol [periplasm] | several | - | - | -
Transport of Inositol via Proton Symport, periplasmatic | H+ [periplasm] + myo-inositol [periplasm] <=> H+ [cytoplasm] + myo-inositol [cytoplasm] | several | - | - | -
Inosine diffusion extracellular to periplasm | Inosine [extracellular] <=> Inosine [periplasm] | several | - | - | -
Inosine Transport in via Proton Symport, Reversible, periplasmatic | H+ [periplasm] + Inosine [periplasm] <=> H+ [cytoplasm] + Inosine [cytoplasm] | several | - | - | -
Isethionic acid diffusion extracellular to periplasm | Isethionic acid [extracellular] <=> Isethionic acid [periplasm] | several | - | - | -
isethionate transport via ABC system, periplasmatic | ATP [cytoplasm] + H2O [cytoplasm] + Isethionic acid [periplasm] => ADP [cytoplasm] + H+ [cytoplasm] + Isethionic acid [cytoplasm] + phosphate [cytoplasm] | several | - | - | -
Isoniazid diffusion extracellular to periplasm | Isoniazid [extracellular] <=> Isoniazid [periplasm] | several | - | - | -
Isoniazid permease, periplasmatic | Isoniazid [periplasm] <=> Isoniazid [cytoplasm] | several | - | - | -
Kestopentaose (4 fru, 1 glc inulin-type fructo-oligosaccharide) diffusion extracellular to periplasm | Kestopentaose (4 fru, 1 glc inulin-type fructo-oligosaccharide) [extracellular] <=> Kestopentaose (4 fru, 1 glc inulin-type fructo-oligosaccharide) [periplasm] | several | - | - | -
Kestotetraose (3 fru, 1 glc inulin-type fructo-oligosaccharide) diffusion extracellular to periplasm | Kestotetraose (3 fru, 1 glc inulin-type fructo-oligosaccharide) [extracellular] <=> Kestotetraose (3 fru, 1 glc inulin-type fructo-oligosaccharide) [periplasm] | several | - | - | -
Kestose (2 fru, 1 glc inulin-type fructo-oligosaccharide) diffusion extracellular to periplasm | Kestose (2 fru, 1 glc inulin-type fructo-oligosaccharide) [extracellular] <=> Kestose (2 fru, 1 glc inulin-type fructo-oligosaccharide) [periplasm] | several | - | - | -
potassium diffusion extracellular to periplasm | potassium [extracellular] <=> potassium [periplasm] | several | - | - | -
potassium transport via uniport reversible (facilitated diffusion), periplasmatic | potassium [periplasm] <=> potassium [cytoplasm] | several | - | - | -
potassium proton antiporter irreversible, periplasmatic | H+ [periplasm] + potassium [cytoplasm] => H+ [cytoplasm] + potassium [periplasm] | several | - | - | -
Lactulose diffusion extracellular to periplasm | Lactulose [extracellular] <=> Lactulose [periplasm] | several | - | - | -
Lactulose transport via proton symport, periplasmatic | H+ [periplasm] + Lactulose [periplasm] <=> H+ [cytoplasm] + Lactulose [cytoplasm] | several | - | - | -
D-lactate diffusion extracellular to periplasm | D-lactate [extracellular] <=> D-lactate [periplasm] | several | - | - | -
D-Lactate Transport via Proton Symport, periplasmatic | H+ [periplasm] + D-lactate [periplasm] <=> H+ [cytoplasm] + D-lactate [cytoplasm] | several | - | - | -
L-lactate diffusion extracellular to periplasm | L-lactate [extracellular] <=> L-lactate [periplasm] | several | - | - | -
L-Lactate Reversible Transport via Proton Symport, periplasmatic | H+ [periplasm] + L-lactate [periplasm] <=> H+ [cytoplasm] + L-lactate [cytoplasm] | several | - | - | -
Lactose diffusion extracellular to periplasm | Lactose [extracellular] <=> Lactose [periplasm] | several | - | - | -
lactose transport via ABC system (import), periplasmatic | ATP [cytoplasm] + H2O [cytoplasm] + Lactose [periplasm] => ADP [cytoplasm] + H+ [cytoplasm] + Lactose [cytoplasm] + phosphate [cytoplasm] | several | - | - | -
Lactose transport via proton symport, periplasmatic | H+ [periplasm] + Lactose [periplasm] <=> H+ [cytoplasm] + Lactose [cytoplasm] | several | - | - | -
L-cysteate(1-) diffusion extracellular to periplasm | L-cysteate(1-) [extracellular] <=> L-cysteate(1-) [periplasm] | several | - | - | -
L-cysteate transport via ABC system, periplasmatic | L-cysteate(1-) [periplasm] + ATP [cytoplasm] + H2O [cytoplasm] => L-cysteate(1-) [cytoplasm] + ADP [cytoplasm] + H+ [cytoplasm] + phosphate [cytoplasm] | several | - | - | -
L-leucine diffusion extracellular to periplasm | L-leucine [extracellular] <=> L-leucine [periplasm] | several | - | - | -
L-leucine transport via ABC system, periplasmatic | ATP [cytoplasm] + H2O [cytoplasm] + L-leucine [periplasm] => ADP [cytoplasm] + H+ [cytoplasm] + L-leucine [cytoplasm] + phosphate [cytoplasm] | several | - | - | -
L-leucine reversible transport via proton symport, periplasmatic | H+ [periplasm] + L-leucine [periplasm] <=> H+ [cytoplasm] + L-leucine [cytoplasm] | several | - | - | -
Transport of L-Leucine via Sodium Symport, periplasmatic | L-leucine [periplasm] + Sodium [periplasm] => L-leucine [cytoplasm] + Sodium [cytoplasm] | several | - | - | -
Glycodeoxycholic Acid diffusion extracellular to periplasm | Glycodeoxycholic Acid [extracellular] <=> Glycodeoxycholic Acid [periplasm] | several | - | - | -
Maltohexaose diffusion extracellular to periplasm | Maltohexaose [extracellular] <=> Maltohexaose [periplasm] | several | - | - | -
maltohexaose transport via ABC system, periplasmatic | ATP [cytoplasm] + H2O [cytoplasm] + Maltohexaose [periplasm] => ADP [cytoplasm] + H+ [cytoplasm] + Maltohexaose [cytoplasm] + phosphate [cytoplasm] | several | - | - | -
maltotriose diffusion extracellular to periplasm | maltotriose [extracellular] <=> maltotriose [periplasm] | several | - | - | -
Maltotriose transport via ABC system, periplasmatic | ATP [cytoplasm] + H2O [cytoplasm] + maltotriose [periplasm] => ADP [cytoplasm] + H+ [cytoplasm] + maltotriose [cytoplasm] + phosphate [cytoplasm] | several | 3.6.3 | - | -
Maltose diffusion extracellular to periplasm | Maltose [extracellular] <=> Maltose [periplasm] | several | - | - | -
maltose transport via ABC system, periplasmatic | ATP [cytoplasm] + H2O [cytoplasm] + Maltose [periplasm] => ADP [cytoplasm] + H+ [cytoplasm] + Maltose [cytoplasm] + phosphate [cytoplasm] | several | 3.6.3.19 | - | -
maltose transport via PEP:Pyr PTS, periplasmatic | Maltose [periplasm] + Phosphoenolpyruvate [cytoplasm] => Maltose 6-phosphate [cytoplasm] + Pyruvate [cytoplasm] | several | - | - | -
(S)-malate(2-) diffusion extracellular to periplasm | L-malate [extracellular] <=> L-malate [periplasm] | several | - | - | -
na1[c]/malate symporter, periplasmatic | L-malate [periplasm] + Sodium [periplasm] <=> L-malate [cytoplasm] + Sodium [cytoplasm] | several | - | - | -
L-malate reversible transport via proton symport, periplasmatic | H+ [periplasm] + L-malate [periplasm] <=> H+ [cytoplasm] + L-malate [cytoplasm] | several | - | - | -
Malate transport via proton symport (2 H), periplasmatic | 2 H+ [periplasm] + L-malate [periplasm] => 2 H+ [cytoplasm] + L-malate [cytoplasm] | several | - | - | -
D-Mannose 6-phosphate diffusion extracellular to periplasm | D-Mannose 6-phosphate [extracellular] <=> D-Mannose 6-phosphate [periplasm] | several | - | - | -
Mannose-6-phosphate transport via phosphate antiport, periplasmatic | D-Mannose 6-phosphate [periplasm] + 2 phosphate [cytoplasm] => D-Mannose 6-phosphate [cytoplasm] + 2 phosphate [periplasm] | several | - | - | -
mannotriose (beta-1,4) diffusion extracellular to periplasm | mannotriose (beta-1,4) [extracellular] <=> mannotriose (beta-1,4) [periplasm] | several | - | - | -
mannotriose transport via ABC transporter, periplasmatic | ATP [cytoplasm] + H2O [cytoplasm] + mannotriose (beta-1,4) [periplasm] => ADP [cytoplasm] + H+ [cytoplasm] + mannotriose (beta-1,4) [cytoplasm] + phosphate [cytoplasm] | several | - | - | -
D-Mannose diffusion extracellular to periplasm | D-Mannose [extracellular] <=> D-Mannose [periplasm] | several | - | - | -
mannose transport via ABC transporter, periplasmatic | ATP [cytoplasm] + H2O [cytoplasm] + D-Mannose [periplasm] => ADP [cytoplasm] + H+ [cytoplasm] + D-Mannose [cytoplasm] + phosphate [cytoplasm] | several | - | - | -
D-mannose transport via PEP:Pyr PTS, periplasmatic | D-Mannose [periplasm] + Phosphoenolpyruvate [cytoplasm] => D-Mannose 6-phosphate [cytoplasm] + Pyruvate [cytoplasm] | several | - | - | -
Melibiose diffusion extracellular to periplasm | Melibiose [extracellular] <=> Melibiose [periplasm] | several | - | - | -
melibiose transport via ABC system (import), periplasmatic | ATP [cytoplasm] + H2O [cytoplasm] + Melibiose [periplasm] => ADP [cytoplasm] + H+ [cytoplasm] + Melibiose [cytoplasm] + phosphate [cytoplasm] | several | - | - | -
Melibiose transport in via symport, reversible, periplasmatic | H+ [periplasm] + Melibiose [periplasm] <=> H+ [cytoplasm] + Melibiose [cytoplasm] | several | - | - | -
methanol diffusion extracellular to periplasm | methanol [extracellular] <=> methanol [periplasm] | several | - | - | -

Subsystem: Transport, periplasmatic